# De Novo Triacylglycerol Biosynthesis TG(15:0/20:1(11Z)/20:0) (SMP0151543)

Organism: Bos taurus
Category: Metabolite Pathway / Metabolic
Propagated by homology from SMP0017203

## Summary
A triglyceride (TG, triacylglycerol, TAG, or triacylglyceride) is an ester derived from glycerol and three fatty acids. Triglycerides are the main constituents of body fat in humans and other animals, as well as vegetable fat. They are also present in the blood to enable the bidirectional transference of adipose fat and blood glucose from the liver, and are a major component of human skin oils. (Wikipedia) De novo biosynthesis of triglycerides is also known as the phosphatidic acid pathway, and it is mainly associated with the liver and adipose tissue. All membrane-localized enzymes are coloured dark green in the image. First, dihydroxyacetone phosphate (or glycerone phosphate) from glycolysis is used by the cytosolic enzyme glycerol-3-phosphate dehydrogenase [NAD(+)] to synthesize sn-glycerol 3-phosphate. Second, the mitochondrial outer membrane enzyme glycerol-3-phosphate acyltransferase esterifies an acyl-group to the sn-1 position of sn-glycerol 3-phosphate to form 1-acyl-sn-glycerol 3-phosphate (lysophosphatidic acid or LPA). The next three steps are localized to the endoplasmic reticulum membrane. The enzyme 1-acyl-sn-glycerol-3-phosphate acyltransferase converts LPA into phosphatidic acid (1,2-diacyl-sn-glycerol 3-phosphate) by esterifying an acyl-group to the sn-2 position of the glycerol backbone. Next, magnesium-dependent phosphatidate phosphatase catalyzes the conversion of phosphatidic acid into diacylglycerol. Last, the enzyme diacylglycerol O-acyltransferase synthesizes triacylglycerol from diacylglycerol and a fatty acyl-CoA.

## Proteins
Glycerol-3-phosphate dehydrogenase [NAD(+)], cytoplasmic (GPD1, Q5EA88)

## Metabolites
Coenzyme A; DG(15:0/20:1(11Z)/0:0); Dihydroxyacetone phosphate; Eicosanoyl-CoA; Glycerol 3-phosphate; Gondoyl-CoA; Hydrogen Ion; LysoPA(15:0/0:0); NAD; NADH; PA(15:0/20:1(11Z)); Pentadecanoyl-CoA; Phosphate; TG(15:0/20:1(11Z)/20:0); Water

## Reactions among these elements
1. Dihydroxyacetone phosphate + NADH => Glycerol 3-phosphate + NAD; catalyst: Glycerol-3-phosphate dehydrogenase [NAD(+)], cytoplasmic (GPD1)
2. Pentadecanoyl-CoA + Glycerol 3-phosphate => Coenzyme A + LysoPA(15:0/0:0); catalyst: Glycerol-3-phosphate acyltransferase (GNPAT), glycerol-3-phosphate acyltransferase
3. LysoPA(15:0/0:0) + Gondoyl-CoA => Coenzyme A + PA(15:0/20:1(11Z)); catalyst: 1-Acyl-sn-glycerol-3-phosphate acyltransferase (AGPAT1)
4. PA(15:0/20:1(11Z)) + Water => DG(15:0/20:1(11Z)/0:0) + Phosphate; catalyst: Phosphatidate phosphatase
5. DG(15:0/20:1(11Z)/0:0) + Eicosanoyl-CoA => TG(15:0/20:1(11Z)/20:0) + Coenzyme A; catalyst: Diacylglycerol O-acyltransferase

## References
PMID 16305752, PMID 16276094, PMID 11860120, PMID 19393038, PMID 11827942, PMID 12077321